Pathway: Fatty acid degradation - Helicobacter pylori F32
KEGG pathway heq00071
Organism: Helicobacter pylori F32 (Prokaryotes > Bacteria > Campylobacterota > Helicobacter)
The steps and any description are KEGG's general ones. This genome's genes are matched to them by orthology.
Class: Metabolism > Lipid metabolism

Reactions
- 3-Oxohexanoyl-CoA <=> Butanoyl-CoA + Acetyl-CoA. Acetyl-CoA + Butanoyl-CoA <=> CoA + 3-Oxohexanoyl-CoA (R01177, EC 2.3.1.9). Catalysed by acetyl-CoA C-acetyltransferase: thl (HPF32_0634).
- Acetoacetyl-CoA <=> Acetyl-CoA. 2 Acetyl-CoA <=> CoA + Acetoacetyl-CoA (R00238, EC 2.3.1.9). Catalysed by acetyl-CoA C-acetyltransferase: thl.
